A KEGG organism pathway
Organism: Staphylococcus aureus subsp. aureus SA40 (CA-MRSA) (Prokaryotes > Bacteria > Bacilli > Staphylococcus)
Projected from a reference pathway through KEGG orthologs, so not all of it need apply to this organism.

Reactions
Phosphatidate => CDP-diacylglycerol. CTP + Phosphatidate <=> Diphosphate + CDP-diacylglycerol (R01799, EC 2.7.7.41). Catalysed by phosphatidate cytidylyltransferase: SA40_1134.
1,2-Diacyl-sn-glycerol => Phosphatidate. ATP + 1,2-Diacyl-sn-glycerol <=> ADP + Phosphatidate (R02240, EC 2.7.1.107). Catalysed by diacylglycerol kinase (ATP): SA40_1738.
Phosphatidylcholine => Choline phosphate + 1,2-Diacyl-sn-glycerol. Phosphatidylcholine + H2O <=> 1,2-Diacyl-sn-glycerol + Choline phosphate (R01312, EC 3.1.4.3). Catalysed by phospholipase C: hlb (SA40_1779).
sn-Glycero-3-phosphocholine => sn-Glycerol 3-phosphate + Choline. sn-Glycero-3-phosphocholine + H2O <=> Choline + sn-Glycerol 3-phosphate (R01030, EC 3.1.4.46). Catalysed by glycerophosphoryl diester phosphodiesterase: SA40_0031, SA40_0184, glpQ (SA40_0826), SA40_0991, SA40_1581.
sn-Glycerol 3-phosphate <=> Glycerone phosphate. sn-Glycerol 3-phosphate + NAD+ <=> Glycerone phosphate + NADH + H+ (R00842, EC 1.1.1.94). Catalysed by glycerol-3-phosphate dehydrogenase (NAD(P)+): gpsA (SA40_1347).
1-Acyl-sn-glycerol 3-phosphate => Phosphatidate. Phosphatidate + CoA <=> 1-Acyl-sn-glycerol 3-phosphate + Acyl-CoA (R02241, EC 2.3.1.51). Catalysed by 1-acyl-sn-glycerol-3-phosphate acyltransferase: SA40_1589.
sn-Glycerol 1-phosphate => Heptaprenylglyceryl phosphate. sn-Glycerol 1-phosphate + all-trans-Heptaprenyl diphosphate <=> Heptaprenylglyceryl phosphate + Diphosphate (R12699, EC 2.5.1.-). Catalysed by heptaprenylglyceryl phosphate synthase: pcrB (SA40_1747).
Heptaprenylglycerol => Diacetylheptaprenylglycerol. Heptaprenylglycerol + 2 Acetyl-CoA <=> Diacetylheptaprenylglycerol + 2 CoA (R12701, EC 2.3.1.-). Catalysed by heptaprenylglycerol acetyltransferase: SA40_0701.
sn-Glycerol 3-phosphate <=> Glycerone phosphate. sn-Glycerol 3-phosphate + NADP+ <=> Glycerone phosphate + NADPH + H+ (R00844, EC 1.1.1.94). Catalysed by glycerol-3-phosphate dehydrogenase (NAD(P)+): gpsA.
sn-Glycerol 3-phosphate <=> Glycerone phosphate. sn-Glycerol 3-phosphate + FAD <=> Glycerone phosphate + FADH2 (R00848, EC 1.1.5.3). Catalysed by glycerol-3-phosphate dehydrogenase: glpD (SA40_1173).
sn-Glycerol 3-phosphate => CDP-glycerol. CTP + sn-Glycerol 3-phosphate <=> Diphosphate + CDP-glycerol (R00856, EC 2.7.7.39). Catalysed by glycerol-3-phosphate cytidylyltransferase: tagD (SA40_0582).
sn-Glycerol 3-phosphate => 1-Acyl-sn-glycerol 3-phosphate. Acyl phosphate + sn-Glycerol 3-phosphate <=> 1-Acyl-sn-glycerol 3-phosphate + Orthophosphate (R12241, EC 2.3.1.275). Catalysed by acyl phosphate:glycerol-3-phosphate acyltransferase: SA40_1231.
Phosphatidylethanolamine => Ethanolamine phosphate + 1,2-Diacyl-sn-glycerol. Phosphatidylethanolamine + H2O <=> 1,2-Diacyl-sn-glycerol + Ethanolamine phosphate (R02052, EC 3.1.4.3). Catalysed by phospholipase C: hlb.
sn-Glycero-3-phosphoethanolamine => Ethanolamine + sn-Glycerol 3-phosphate. sn-Glycero-3-phosphoethanolamine + H2O <=> Ethanolamine + sn-Glycerol 3-phosphate (R01470, EC 3.1.4.46). Catalysed by glycerophosphoryl diester phosphodiesterase: SA40_0031, SA40_0184, glpQ, SA40_0991, SA40_1581.
CDP-diacylglycerol => Phosphatidylglycerophosphate. CDP-diacylglycerol + sn-Glycerol 3-phosphate <=> CMP + Phosphatidylglycerophosphate (R01801, EC 2.7.8.5). Catalysed by CDP-diacylglycerol---glycerol-3-phosphate 3-phosphatidyltransferase: pgsA (SA40_1156).
Phosphatidylglycerophosphate => Phosphatidylglycerol. Phosphatidylglycerophosphate + H2O <=> Phosphatidylglycerol + Orthophosphate (R02029, EC 3.1.3.27). Catalysed by phosphatidylglycerophosphatase: SA40_1468.
Phosphatidylglycerol => 1,2-Diacyl-sn-glycerol + 1,2-Diacyl-sn-glycerol. Phosphatidylglycerol + H2O <=> 1,2-Diacyl-sn-glycerol + sn-Glycerol 3-phosphate (R02027, EC 3.1.4.3). Catalysed by phospholipase C: hlb.
Phosphatidylglycerol => Cardiolipin. 2 Phosphatidylglycerol <=> Cardiolipin + Glycerol (R07390, EC 2.7.8.-). Catalysed by cardiolipin synthase A/B: SA40_1201, SA40_1845.

Other genes on the map
SA40_1625: hypothetical protein [K01048; EC 3.1.1.5]

This pathway is Glycerophospholipid metabolism - Staphylococcus aureus subsp. aureus SA40 (CA-MRSA).
KEGG pathway saus00564
Class: Metabolism > Lipid metabolism
